iHQW-TK_v2 (1) (AlCenme1/SM-GSMM-H.walsbyi): Folate Metabolism
Organism: an organism or community that the file does not name
11 reactions and 9 genes.
The model file names no subsystems; reactions are grouped by the subsystem or pathway that their identifiers have in BiGG, VMH, KEGG or MetaCyc, so a group may be only a fragment of its pathway.

reaction | equation | compartment | EC | gene rule | PMID
Folate reductase | Folate + NADPH + H+ → 7,8-Dihydrofolate + NADP+ | cytosol | 1.5.1.3, 1.1.1.1 | folA1 or folA2 | -
Glycolaldehyde dehydrogenase | Glycolaldehyde + H2O + NAD+ → Glycolate + 2 H+ + NADH | cytosol | 1.2.1.21, 1.1.1.1 | aldH2 | -
2-amino-4-hydroxy-6-hydroxymethyldihydropteridine diphosphokinase | 2 Amino 4 hydroxy 6 hydroxymethyl 7 8 dihydropteridine + ATP → 2 Amino 4 hydroxy 6 hydroxymethyl 7 8 dihydropteridine diphosphate + AMP + H+ | cytosol | 2.7.1.1 | - | -
Dihydropteroate synthase | 2 Amino 4 hydroxy 6 hydroxymethyl 7 8 dihydropteridine diphosphate + 4-Aminobenzoate → Dihydropteroate + Diphosphate | cytosol | 2.5.1.15, 4.1.1.1 | folCP | -
Methylenetetrahydrofolate dehydrogenase (NADP) | 5,10-Methylenetetrahydrofolate + NADP+ ⇌ 5,10-Methenyltetrahydrofolate + NADPH | cytosol | 1.5.1.5, 1.1.1.1 | folD | -
Methenyltetrahydrofolate cyclohydrolase | H2O + 5,10-Methenyltetrahydrofolate ⇌ 10-Formyltetrahydrofolate + H+ | cytosol | 1.5.1.15, 3.1.1.1 | fhs or folD | -
Formyltetrahydrofolate deformylase | 10-Formyltetrahydrofolate + H2O → Formate + H+ + 5,6,7,8-Tetrahydrofolate | cytosol | 3.5.1.10 | purU | -
Formate-tetrahydrofolate ligase | ATP + Formate + 5,6,7,8-Tetrahydrofolate → 10-Formyltetrahydrofolate + ADP + Phosphate | cytosol | 6.3.4.3 | fhs | -
Tetrahydrofolate aminomethyltransferase | H2O + 5,10-Methenyltetrahydrofolate → 5-Formyltetrahydrofolate + H+ | cytosol | 2.1.2.10, 2.1.1.1 | glyA | -
Aminomethyltransferase | 5-Formyltetrahydrofolate + H+ → H2O + 5,10-Methenyltetrahydrofolate | cytosol | 2.1.2.10, 2.1.1.1 | - | -
5 10 methylenetetrahydrofolatereductase  NADPH | 2 H+ + 5,10-Methylenetetrahydrofolate + NADPH → 5-Methyltetrahydrofolate + NADP+ | cytosol | 1.5.1.20, 1.1.1.1 | unknown_gene | -

Genes: folCP, folA1, folA2, purU, fhs, aldH2, folD, unknown_gene, glyA